Methionine and cysteine metabolism in Escherichia coli O157 H7 str EC4009
Subsystem of AGORA2 Escherichia coli O157 H7 str EC4009, a genome-scale metabolic model of Escherichia coli O157 H7 str EC4009, version 2.01. It holds 20 reactions and 24 genes.

- 5 Methyltetrahydropteroyltri L glutamate + S-Adenosyl-L-homocysteine + H+ <=> S-Adenosyl-L-methionine + Tetrahydropteroyltri L glutamate in the cytosol. Methyltransferase (EC 2.1.1.-), encoded by EC4009_RS0101495.
- S-Adenosyl-L-homocysteine + H2O <=> Adenine + S-Ribosyl-L-homocysteine in the cytosol. S-adenosylhomocysteine nucleosidase reversible (EC 3.2.2.9), encoded by EC4009_RS0115385 and EC4009_RS0115385.
- S-Ribosyl-L-homocysteine => 4,5-dihydroxy-2,3-pentanedione + L-homocysteine in the cytosol. S-ribosylhomocysteine cleavage enzyme (EC 4.4.1.21), encoded by EC4009_RS0103025.
- L-homocysteine + L-serine => L-cystathionine + H2O in the cytosol. Cystathionine Beta-Synthase (EC 4.2.1.22), encoded by 702430.3.4946_7.peg or 702430.3.4952_5.peg.
- L-cystathionine + H2O => L-homocysteine + Ammonium + Pyruvate in the cytosol. cystathionine b-lyase (EC 4.4.1.8), encoded by 702430.3.990_18.peg or 702430.3.991_18.peg.
- 5-Methyltetrahydrofolate + L-homocysteine => H+ + L-methionine + 5,6,7,8-Tetrahydrofolate in the cytosol. Methionine Synthase (EC 2.1.1.13), encoded by 702430.3.144.peg.
- ATP + H2O + L-methionine => S-Adenosyl-L-methionine + phosphate + Diphosphate in the cytosol. Methionine Adenosyltransferase (EC 2.5.1.6), encoded by EC4009_RS0119295.
- L-Methionine Sulfoxide + Reduced thioredoxin <=> H2O + L-methionine + Oxidized thioredoxin in the cytosol. L-methionine-S-oxide reductase, reversible (EC 1.8.4.13, 1.8.4.14), encoded by EC4009_RS0117005.
- O-Acetyl-L-serine + Reduced thioredoxin + thiosulfate(2-) <=> Acetate + L-cysteine + H+ + Sulfite + Oxidized thioredoxin in the cytosol. cysteine synthase (Thiosulfate) (EC 2.5.1.47), encoded by EC4009_RS0124860.
- L-cysteine + H2O => Hydrogen sulfide + Ammonium + Pyruvate in the cytosol. Cysteine Desulfhydrase (EC 4.4.1.1), encoded by EC4009_RS0105075.
- O-Acetyl-L-serine + Hydrogen sulfide => Acetate + L-cysteine + H+ in the cytosol. cysteine synthase (EC 2.5.1.47), encoded by 702430.3.4946_7.peg or 702430.3.4952_5.peg.
- O-Acetyl-L-homoserine + L-cysteine => Acetate + L-cystathionine + H+ in the cytosol. O-Acetyl-L-homoserine succinate-lyase (adding cysteine) (EC 2.5.1.48), encoded by 702430.3.2329.peg.
- L-cysteine + O-Succinyl-L-homoserine <=> L-cystathionine + H+ + Succinate in the cytosol. O-succinylhomoserine lyase reversible (EC 4.2.99.9), encoded by EC4009_RS0111635.
- H2O + O-Succinyl-L-homoserine <=> 2-Oxobutanoate + H+ + Ammonium + Succinate in the cytosol. O-succinylhomoserine lyase (elimination), reversible (EC 4.2.99.9), encoded by EC4009_RS0111635.
- 5 Methyltetrahydropteroyltri L glutamate + L-homocysteine => L-methionine + Tetrahydropteroyltri L glutamate in the cytosol. 5 methyltetrahydropteroyltriglutamate homocysteine S methyltransferase (EC 2.1.1.14), encoded by 702430.3.275_18.peg.
- L-homoserine + Succinyl-CoA => CoA + O-Succinyl-L-homoserine in the cytosol. homoserine O-succinyltransferase (EC 2.3.1.46), encoded by 702430.3.138.peg.
- Phosphoadenosine phosphosulfate + Reduced thioredoxin => 2 H+ + adenosine 3,5-bismonophosphate(4-) + Sulfite + Oxidized thioredoxin in the cytosol. RE3009C, encoded by unknown gene and EC4009_RS0112310.
- Acetyl-CoA + L-serine => O-Acetyl-L-serine + CoA in the cytosol. Serine acetyltransferase (EC 2.3.1.30), encoded by 702430.3.1936_1.peg or 702430.3.2032_4.peg or 702430.3.5177_1.peg.
- 2-keto-4-methylthiobutyrate + L-glutamate => 2-Oxoglutarate + L-methionine in the cytosol. 2-keto-4-methylthiobutyrate transamination (EC 2.6.1.5, 2.6.1.57), encoded by EC4009_RS0113960.
- L-serine => Ammonium + Pyruvate in the cytosol. L-Serine Ammonia-Lyase Ec:4.3.1.17, encoded by (EC4009_RS0107190 or EC4009_RS0105565 or EC4009_RS0112115) and (EC4009_RS0107190 or EC4009_RS0105565 or EC4009_RS0112115).